Glycerophospholipid Metabolism in Escherichia coli str. K-12 substr. MG1655 (part 1 of 2)
Subsystem of Ec_iAF1260 (SophiaSantos/biomass_pertubation), a genome-scale metabolic model of Escherichia coli str. K-12 substr. MG1655. It holds 225 reactions and 20 genes.

- phosphatidylethanolamine dihexadec 9enoyl n C161 + H2O → Hexadecenoate n C161 + 2 Acyl sn glycero 3 phosphoethanolamine n C161 + H in the periplasm. Phospholipase A1 phosphatidylethanolamine n C161 periplasm, encoded by pldA [b3821].
- phosphatidylethanolamine ditetradec 7 enoyl n C141 + H2O → 2 Acyl sn glycero 3 phosphoethanolamine n C141 + tetradecenoate n C141 + H in the periplasm. Phospholipase A1 phosphatidylethanolamine n C141 periplasm, encoded by pldA [b3821].
- phosphatidylethanolamine dihexadecanoyl n C160 + H2O → 1 Acyl sn glycero 3 phosphoethanolamine n C160 + H + Hexadecanoate n C160 in the periplasm. Phospholipase A2 phosphatidylethanolamine n C160 periplasm, encoded by pldA [b3821].
- 1 Acyl sn glycero 3 phosphoethanolamine n C160 + H2O → sn Glycero 3 phosphoethanolamine + H + Hexadecanoate n C160 in the periplasm. Lysophospholipase L1 2 acylglycerophosphoethanolamine n C160 periplasm, encoded by tesA [b0494].
- sn Glycero 3 phosphoethanolamine + H2O → Ethanolamine + H + Glycerol 3 phosphate in the periplasm. Glycerophosphodiester phosphodiesterase Glycerophosphoethanolamine (EC 3.1.4.2, 3.1.4.46), encoded by glpQ [b2239].
- sn Glycero 3 phosphocholine + H2O → H + Glycerol 3 phosphate + Choline in the cytosol. Glycerophosphodiester phosphodiesterase Glycerophosphocholine (EC 3.1.4.2, 3.1.4.46), encoded by ugpQ [b3449].
- Glycerol 3 phosphate + CDP 1 2 dihexadec 9 enoylglycerol → CMP + H + Phosphatidylglycerophosphate dihexadec 9 enoyl n C161 in the cytosol. Phosphatidylglycerol synthase n C161 (EC 2.7.8.5), encoded by pgsA [b1912].
- Phosphatidylglycerophosphate dihexadec 9 enoyl n C161 + H2O → Phosphatidylglycerol dihexadec 9 enoyl n C161 + Phosphate in the cytosol. phosphatidylglycerol phosphate phosphatase n C161 (EC 3.1.3.27), encoded by pgpA [b0418] or pgpB [b1278].
- Phosphatidylglycerol dihexadec 9 enoyl n C161 + 2 Acyl sn glycero 3 phosphoethanolamine n C161 → acyl phosphatidylglycerol n C161 + sn Glycero 3 phosphoethanolamine in the cytosol. Lysophospholipase L2 acyltransferase 2 acyl glycerophosphoethanolamine n C161, encoded by pldB [b3825].
- sn Glycero 3 phosphoethanolamine + H2O → H + Glycerol 3 phosphate + Ethanolamine in the cytosol. Glycerophosphodiester phosphodiesterase Glycerophosphoethanolamine (EC 3.1.4.2, 3.1.4.46), encoded by ugpQ [b3449].
- Glycerol 3 phosphate + CDP 1 2 dihexadecanoylglycerol → CMP + H + Phosphatidylglycerophosphate dihexadecanoyl n C160 in the cytosol. Phosphatidylglycerol synthase n C160 (EC 2.7.8.5), encoded by pgsA [b1912].
- Phosphatidylglycerophosphate dihexadecanoyl n C160 + H2O → Phosphate + Phosphatidylglycerol dihexadecanoyl n C160 in the cytosol. phosphatidylglycerol phosphate phosphatase n C160 (EC 3.1.3.27), encoded by pgpA [b0418] or pgpB [b1278].
- 2 Acyl sn glycero 3 phosphoethanolamine n C160 + Phosphatidylglycerol dihexadecanoyl n C160 → sn Glycero 3 phosphoethanolamine + acyl phosphatidylglycerol n C160 in the cytosol. Lysophospholipase L2 acyltransferase 2 acyl glycerophosphoethanolamine n C160, encoded by pldB [b3825].
- Phosphatidylglycerol dihexadecanoyl n C160 + 2 Acyl sn glycero 3 phosphoglycerol n C160 → Glycerophosphoglycerol + acyl phosphatidylglycerol n C160 in the cytosol. Lysophospholipase L2 acyltransferase 2 acyl glycerophosphoglycerol n C160, encoded by pldB [b3825].
- H2O + Glycerophosphoglycerol → H + Glycerol 3 phosphate + Glycerol in the cytosol. Glycerophosphodiester phosphodiesterase Glycerophosphoglycerol (EC 3.1.4.46), encoded by ugpQ [b3449].
- Glycerol 3 phosphate + CDP 1 2 dioctadec 11 enoylglycerol → CMP + H + Phosphatidylglycerophosphate dioctadec 11 enoyl n C181 in the cytosol. Phosphatidylglycerol synthase n C181 (EC 2.7.8.5), encoded by pgsA [b1912].
- Phosphatidylglycerophosphate dioctadec 11 enoyl n C181 + H2O → Phosphate + Phosphatidylglycerol dioctadec 11 enoyl n C181 in the cytosol. phosphatidylglycerol phosphate phosphatase n C181 (EC 3.1.3.27), encoded by pgpB [b1278] or pgpA [b0418].
- 2 Acyl sn glycero 3 phosphoethanolamine n C181 + Phosphatidylglycerol dioctadec 11 enoyl n C181 → acyl phosphatidylglycerol n C181 + sn Glycero 3 phosphoethanolamine in the cytosol. Lysophospholipase L2 acyltransferase 2 acyl glycerophosphoethanolamine n C181, encoded by pldB [b3825].
- 2 Acyl sn glycero 3 phosphoglycerol n C181 + Phosphatidylglycerol dioctadec 11 enoyl n C181 → acyl phosphatidylglycerol n C181 + Glycerophosphoglycerol in the cytosol. Lysophospholipase L2 acyltransferase 2 acyl glycerophosphoglycerol n C181, encoded by pldB [b3825].
- 2 S Adenosyl L methionine + Phosphatidylglycerol dioctadec 11 enoyl n C181 → 2 S Adenosyl L homocysteine + 2 H + cyclopropane phosphatidylglycerol dioctadec 11 12 cyclo anoyl n C180 cyclo in the cytosol. cyclopropane fatty acid synthase Phosphatidylglycerol n C180 (EC 2.1.1.79), encoded by cfa [b1661].
- Glycerol 3 phosphate + CDP 1 2 dioctadecanoylglycerol → CMP + H + Phosphatidylglycerophosphate dioctadecanoyl n C180 in the cytosol. Phosphatidylglycerol synthase n C180 (EC 2.7.8.5), encoded by pgsA [b1912].
- H2O + Phosphatidylglycerophosphate dioctadecanoyl n C180 → Phosphate + Phosphatidylglycerol dioctadecanoyl n C180 in the cytosol. phosphatidylglycerol phosphate phosphatase n C180 (EC 3.1.3.27), encoded by pgpA [b0418] or pgpB [b1278].
- Phosphatidylglycerol dioctadecanoyl n C180 + 2 Acyl sn glycero 3 phosphoethanolamine n C180 → acyl phosphatidylglycerol n C180 + sn Glycero 3 phosphoethanolamine in the cytosol. Lysophospholipase L2 acyltransferase 2 acyl glycerophosphoethanolamine n C180, encoded by pldB [b3825].
- 2 Acyl sn glycero 3 phosphoglycerol n C180 + Phosphatidylglycerol dioctadecanoyl n C180 → acyl phosphatidylglycerol n C180 + Glycerophosphoglycerol in the cytosol. Lysophospholipase L2 acyltransferase 2 acyl glycerophosphoglycerol n C180, encoded by pldB [b3825].
- CDP 1 2 didodecanoylglycerol + Glycerol 3 phosphate → CMP + H + Phosphatidylglycerophosphate didodecanoyl n C120 in the cytosol. Phosphatidylglycerol synthase n C120 (EC 2.7.8.5), encoded by pgsA [b1912].
- H2O + Phosphatidylglycerophosphate didodecanoyl n C120 → Phosphatidylglycerol didodecanoyl n C120 + Phosphate in the cytosol. phosphatidylglycerol phosphate phosphatase n C140 (EC 3.1.3.27), encoded by pgpA [b0418] or pgpB [b1278].
- Phosphatidylglycerol didodecanoyl n C120 + 2 Acyl sn glycero 3 phosphoethanolamine n C120 → acyl phosphatidylglycerol n C120 + sn Glycero 3 phosphoethanolamine in the cytosol. Lysophospholipase L2 acyltransferase 2 acyl glycerophosphoethanolamine n C120, encoded by pldB [b3825].
- Phosphatidylglycerol didodecanoyl n C120 + 2 Acyl sn glycero 3 phosphoglycerol n C120 → acyl phosphatidylglycerol n C120 + Glycerophosphoglycerol in the cytosol. Lysophospholipase L2 acyltransferase 2 acyl glycerophosphoglycerol n C120, encoded by pldB [b3825].
- Glycerol 3 phosphate + CDP 1 2 ditetradecanoylglycerol → CMP + H + Phosphatidylglycerophosphate ditetradecanoyl n C140 in the cytosol. Phosphatidylglycerol synthase n C140, encoded by pgsA [b1912].
- H2O + Phosphatidylglycerophosphate ditetradecanoyl n C140 → Phosphatidylglycerol ditetradecanoyl n C140 + Phosphate in the cytosol. phosphatidylglycerol phosphate phosphatase n C140, encoded by pgpA [b0418] or pgpB [b1278].
- 2 Acyl sn glycero 3 phosphoethanolamine n C140 + Phosphatidylglycerol ditetradecanoyl n C140 → sn Glycero 3 phosphoethanolamine + acyl phosphatidylglycerol n C140 in the cytosol. Lysophospholipase L2 acyltransferase 2 acyl glycerophosphoethanolamine n C140, encoded by pldB [b3825].
- 2 Acyl sn glycero 3 phosphoglycerol n C140 + Phosphatidylglycerol ditetradecanoyl n C140 → acyl phosphatidylglycerol n C140 + Glycerophosphoglycerol in the cytosol. Lysophospholipase L2 acyltransferase 2 acyl glycerophosphoglycerol n C140, encoded by pldB [b3825].
- Glycerol 3 phosphate + CDP 1 2 ditetradec 7 enoylglycerol → CMP + H + Phosphatidylglycerophosphate ditetradec 7 enoyl n C141 in the cytosol. Phosphatidylglycerol synthase n C141, encoded by pgsA [b1912].
- Phosphatidylglycerophosphate ditetradec 7 enoyl n C141 + H2O → Phosphatidylglycerol ditetradec 7 enoyl n C141 + Phosphate in the cytosol. phosphatidylglycerol phosphate phosphatase n C141, encoded by pgpA [b0418] or pgpB [b1278].
- Phosphatidylglycerol ditetradec 7 enoyl n C141 + 2 Acyl sn glycero 3 phosphoethanolamine n C141 → sn Glycero 3 phosphoethanolamine + acyl phosphatidylglycerol n C141 in the cytosol. Lysophospholipase L2 acyltransferase 2 acyl glycerophosphoethanolamine n C141, encoded by pldB [b3825].
- Phosphatidylglycerol ditetradec 7 enoyl n C141 + 2 Acyl sn glycero 3 phosphoglycerol n C141 → Glycerophosphoglycerol + acyl phosphatidylglycerol n C141 in the cytosol. Lysophospholipase L2 acyltransferase 2 acyl glycerophosphoglycerol n C141, encoded by pldB [b3825].
- Glycerol 3 phosphate + Dodecanoyl ACP n C120ACP → 1 dodecanoyl sn glycerol 3 phosphate + acyl carrier protein in the cytosol. glycerol 3 phosphate acyltransferase C120 (EC 2.3.1.15), encoded by plsB [b4041].
- 1 dodecanoyl sn glycerol 3 phosphate + Dodecanoyl ACP n C120ACP → acyl carrier protein + 1 2 didodecanoyl sn glycerol 3 phosphate in the cytosol. 1 tetradecanoyl sn glycerol 3 phosphate O acyltransferase n C120 (EC 2.3.1.51), encoded by plsC [b3018].
- H2O + 1 2 didodecanoyl sn glycerol 3 phosphate → Phosphate + 1 2 Diacyl sn glycerol didodecanoyl n C120 in the cytosol. Phosphatidate phosphatase n C120, encoded by pgpB [b1278].
- ATP + 1 2 Diacyl sn glycerol didodecanoyl n C120 → ADP + H + 1 2 didodecanoyl sn glycerol 3 phosphate in the cytosol. diacylglycerol kinase n C120, encoded by dgkA [b4042].
- H + CTP + 1 2 didodecanoyl sn glycerol 3 phosphate → CDP 1 2 didodecanoylglycerol + Diphosphate in the cytosol. CDP diacylglycerol synthetase n C120 (EC 2.7.7.41), encoded by cdsA [b0175].
- CDP 1 2 didodecanoylglycerol + H2O → CMP + 2 H + 1 2 didodecanoyl sn glycerol 3 phosphate in the cytosol. CDP Diacylglycerol pyrophostatase n C120 (EC 3.6.1.26), encoded by cdh [b3918].
- CDP 1 2 didodecanoylglycerol + L Serine → CMP + H + phosphatidylserine didodecanoyl n C120 in the cytosol. Phosphatidylserine syntase n C120 (EC 2.7.8.8), encoded by pssA [b2585].
- H + phosphatidylserine didodecanoyl n C120 → CO2 + phosphatidylethanolamine didodecanoyl n C120 in the cytosol. Phosphatidylserine decarboxylase n C120 (EC 4.1.1.65), encoded by psd [b4160].
- Glycerol 3 phosphate + Octadecanoyl ACP n C180ACP → 1 octadecanoyl sn glycerol 3 phosphate + acyl carrier protein in the cytosol. glycerol 3 phosphate acyltransferase C180 (EC 2.3.1.15), encoded by plsB [b4041].
- Octadecanoyl ACP n C180ACP + 1 octadecanoyl sn glycerol 3 phosphate → 1 2 dioctadecanoyl sn glycerol 3 phosphate + acyl carrier protein in the cytosol. 1 octadecanoyl sn glycerol 3 phosphate O acyltransferase n C180 (EC 2.3.1.51), encoded by plsC [b3018].
- 1 2 dioctadecanoyl sn glycerol 3 phosphate + H2O → Phosphate + 1 2 Diacyl sn glycerol dioctadecanoyl n C180 in the cytosol. Phosphatidate phosphatase n C180, encoded by pgpB [b1278].
- ATP + 1 2 Diacyl sn glycerol dioctadecanoyl n C180 → ADP + H + 1 2 dioctadecanoyl sn glycerol 3 phosphate in the cytosol. diacylglycerol kinase n C180, encoded by dgkA [b4042].
- H + 1 2 dioctadecanoyl sn glycerol 3 phosphate + CTP → Diphosphate + CDP 1 2 dioctadecanoylglycerol in the cytosol. CDP diacylglycerol synthetase n C180 (EC 2.7.7.41), encoded by cdsA [b0175].
- CDP 1 2 dioctadecanoylglycerol + H2O → CMP + 2 H + 1 2 dioctadecanoyl sn glycerol 3 phosphate in the cytosol. CDP Diacylglycerol pyrophostatase n C180 (EC 3.6.1.26), encoded by cdh [b3918].
- CDP 1 2 dioctadecanoylglycerol + L Serine → CMP + H + phosphatidylserine dioctadecanoyl n C180 in the cytosol. Phosphatidylserine syntase n C180 (EC 2.7.8.8), encoded by pssA [b2585].
- H + phosphatidylserine dioctadecanoyl n C180 → CO2 + phosphatidylethanolamine dioctadecanoyl n C180 in the cytosol. Phosphatidylserine decarboxylase n C180 (EC 4.1.1.65), encoded by psd [b4160].
- Glycerol 3 phosphate + cis octadec 11 enoyl acyl carrier protein n C181 → 1 octadec 11 enoyl sn glycerol 3 phosphate + acyl carrier protein in the cytosol. glycerol 3 phosphate acyltransferase C181 (EC 2.3.1.15), encoded by plsB [b4041].
- cis octadec 11 enoyl acyl carrier protein n C181 + 1 octadec 11 enoyl sn glycerol 3 phosphate → 1 2 dioctadec 11 enoyl sn glycerol 3 phosphate + acyl carrier protein in the cytosol. 1 octadec 7 enoyl sn glycerol 3 phosphate O acyltransferase n C181 (EC 2.3.1.51), encoded by plsC [b3018].
- 1 2 dioctadec 11 enoyl sn glycerol 3 phosphate + H2O → 1 2 Diacyl sn glycerol dioctadec 11 enoyl n C181 + Phosphate in the cytosol. Phosphatidate phosphatase n C181, encoded by pgpB [b1278].
- 1 2 Diacyl sn glycerol dioctadec 11 enoyl n C181 + ATP → ADP + H + 1 2 dioctadec 11 enoyl sn glycerol 3 phosphate in the cytosol. diacylglycerol kinase n C181, encoded by dgkA [b4042].
- H + 1 2 dioctadec 11 enoyl sn glycerol 3 phosphate + CTP → Diphosphate + CDP 1 2 dioctadec 11 enoylglycerol in the cytosol. CDP diacylglycerol synthetase n C181 (EC 2.7.7.41), encoded by cdsA [b0175].
- CDP 1 2 dioctadec 11 enoylglycerol + H2O → CMP + 2 H + 1 2 dioctadec 11 enoyl sn glycerol 3 phosphate in the cytosol. CDP Diacylglycerol pyrophostatase n C181 (EC 3.6.1.26), encoded by cdh [b3918].
- CDP 1 2 dioctadec 11 enoylglycerol + L Serine → CMP + phosphatidylserine dioctadec 11 enoyl n C181 + H in the cytosol. Phosphatidylserine syntase n C181 (EC 2.7.8.8), encoded by pssA [b2585].
- phosphatidylserine dioctadec 11 enoyl n C181 + H → CO2 + phosphatidylethanolamine dioctadec 11 enoyl n C181 in the cytosol. Phosphatidylserine decarboxylase n C181 (EC 4.1.1.65), encoded by psd [b4160].
- phosphatidylethanolamine dioctadec 11 enoyl n C181 + 2 S Adenosyl L methionine → 2 S Adenosyl L homocysteine + 2 H + cyclopropane phosphatidylethanolamine dioctadec 11 12 cyclo anoyl n C180 cyclo in the cytosol. cyclopropane fatty acid synthase Phosphatidylethanolamine n C180 (EC 2.1.1.79), encoded by cfa [b1661].
- Glycerol 3 phosphate + cis hexadec 9 enoyl acyl carrier protein n C161 → 1 hexadec 9 enoyl sn glycerol 3 phosphate + acyl carrier protein in the cytosol. glycerol 3 phosphate acyltransferase C161 (EC 2.3.1.15), encoded by plsB [b4041].
- cis hexadec 9 enoyl acyl carrier protein n C161 + 1 hexadec 9 enoyl sn glycerol 3 phosphate → 1 2 dihexadec 9 enoyl sn glycerol 3 phosphate + acyl carrier protein in the cytosol. 1 hexadec 7 enoyl sn glycerol 3 phosphate O acyltransferase n C161 (EC 2.3.1.51), encoded by plsC [b3018].
- 1 2 dihexadec 9 enoyl sn glycerol 3 phosphate + H2O → Phosphate + 1 2 Diacyl sn glycerol dihexadec 9 enoyl n C161 in the cytosol. Phosphatidate phosphatase n C161, encoded by pgpB [b1278].
- ATP + 1 2 Diacyl sn glycerol dihexadec 9 enoyl n C161 → ADP + H + 1 2 dihexadec 9 enoyl sn glycerol 3 phosphate in the cytosol. diacylglycerol kinase n C161, encoded by dgkA [b4042].
- H + 1 2 dihexadec 9 enoyl sn glycerol 3 phosphate + CTP → Diphosphate + CDP 1 2 dihexadec 9 enoylglycerol in the cytosol. CDP diacylglycerol synthetase n C161 (EC 2.7.7.41), encoded by cdsA [b0175].
- CDP 1 2 dihexadec 9 enoylglycerol + H2O → CMP + 2 H + 1 2 dihexadec 9 enoyl sn glycerol 3 phosphate in the cytosol. CDP Diacylglycerol pyrophostatase n C161 (EC 3.6.1.26), encoded by cdh [b3918].
- CDP 1 2 dihexadec 9 enoylglycerol + L Serine → CMP + H + phosphatidylserine dihexadec 9 enoyl n C161 in the cytosol. Phosphatidylserine syntase n C161 (EC 2.7.8.8), encoded by pssA [b2585].
- H + phosphatidylserine dihexadec 9 enoyl n C161 → CO2 + phosphatidylethanolamine dihexadec 9enoyl n C161 in the cytosol. Phosphatidylserine decarboxylase n C161 (EC 4.1.1.65), encoded by psd [b4160].
- phosphatidylethanolamine dihexadec 9enoyl n C161 + 2 S Adenosyl L methionine → 2 S Adenosyl L homocysteine + 2 H + cyclopropane phosphatidylethanolamine dihexadec 9 10 cyclo anoyl n C160 cyclo in the cytosol. cyclopropane fatty acid synthase Phosphatidylethanolamine n C160 (EC 2.1.1.79), encoded by cfa [b1661].
- Glycerol 3 phosphate + Palmitoyl ACP n C160ACP → 1 hexadecanoyl sn glycerol 3 phosphate + acyl carrier protein in the cytosol. glycerol 3 phosphate acyltransferase C160 (EC 2.3.1.15), encoded by plsB [b4041].
- 1 hexadecanoyl sn glycerol 3 phosphate + Palmitoyl ACP n C160ACP → 1 2 dihexadecanoyl sn glycerol 3 phosphate + acyl carrier protein in the cytosol. 1 hexadecanoyl sn glycerol 3 phosphate O acyltransferase n C160 (EC 2.3.1.51), encoded by plsC [b3018].
- H2O + 1 2 dihexadecanoyl sn glycerol 3 phosphate → Phosphate + 1 2 Diacyl sn glycerol dihexadecanoyl n C160 in the cytosol. Phosphatidate phosphatase n C160 (EC 3.1.3.4), encoded by pgpB [b1278].
- ATP + 1 2 Diacyl sn glycerol dihexadecanoyl n C160 → ADP + H + 1 2 dihexadecanoyl sn glycerol 3 phosphate in the cytosol. diacylglycerol kinase n C160 (EC 2.7.1.107), encoded by dgkA [b4042].
- H + 1 2 dihexadecanoyl sn glycerol 3 phosphate + CTP → Diphosphate + CDP 1 2 dihexadecanoylglycerol in the cytosol. CDP diacylglycerol synthetase n C160 (EC 2.7.7.41), encoded by cdsA [b0175].
- CDP 1 2 dihexadecanoylglycerol + H2O → CMP + 2 H + 1 2 dihexadecanoyl sn glycerol 3 phosphate in the cytosol. CDP Diacylglycerol pyrophostatase n C160 (EC 3.6.1.26), encoded by cdh [b3918].
- CDP 1 2 dihexadecanoylglycerol + L Serine → CMP + H + phosphatidylserine dihexadecanoyl n C160 in the cytosol. Phosphatidylserine syntase n C160 (EC 2.7.8.8), encoded by pssA [b2585].
- H + phosphatidylserine dihexadecanoyl n C160 → CO2 + phosphatidylethanolamine dihexadecanoyl n C160 in the cytosol. Phosphatidylserine decarboxylase n C160 (EC 4.1.1.65), encoded by psd [b4160].
- Glycerol 3 phosphate + Myristoyl ACP n C140ACP → 1 tetradecanoyl sn glycerol 3 phosphate + acyl carrier protein in the cytosol. glycerol 3 phosphate acyltransferase C140 (EC 2.3.1.15), encoded by plsB [b4041].
- 1 tetradecanoyl sn glycerol 3 phosphate + Myristoyl ACP n C140ACP → 1 2 ditetradecanoyl sn glycerol 3 phosphate + acyl carrier protein in the cytosol. 1 tetradecanoyl sn glycerol 3 phosphate O acyltransferase n C140 (EC 2.3.1.51), encoded by plsC [b3018].
- 1 2 ditetradecanoyl sn glycerol 3 phosphate + H2O → Phosphate + 1 2 Diacyl sn glycerol ditetradecanoyl n C140 in the cytosol. Phosphatidate phosphatase n C140, encoded by pgpB [b1278].
- ATP + 1 2 Diacyl sn glycerol ditetradecanoyl n C140 → ADP + H + 1 2 ditetradecanoyl sn glycerol 3 phosphate in the cytosol. diacylglycerol kinase n C140, encoded by dgkA [b4042].
- H + 1 2 ditetradecanoyl sn glycerol 3 phosphate + CTP → Diphosphate + CDP 1 2 ditetradecanoylglycerol in the cytosol. CDP diacylglycerol synthetase n C140 (EC 2.7.7.41), encoded by cdsA [b0175].
- CDP 1 2 ditetradecanoylglycerol + H2O → CMP + 2 H + 1 2 ditetradecanoyl sn glycerol 3 phosphate in the cytosol. CDP Diacylglycerol pyrophostatase n C140 (EC 3.6.1.26), encoded by cdh [b3918].
- CDP 1 2 ditetradecanoylglycerol + L Serine → CMP + H + phosphatidylserine ditetradecanoyl n C140 in the cytosol. Phosphatidylserine syntase n C140, encoded by pssA [b2585].
- H + phosphatidylserine ditetradecanoyl n C140 → CO2 + phosphatidylethanolamine ditetradecanoyl n C140 in the cytosol. Phosphatidylserine decarboxylase n C140, encoded by psd [b4160].
- Glycerol 3 phosphate + cis tetradec 7 enoyl acyl carrier protein n C141 → 1 tetradec 7 enoyl sn glycerol 3 phosphate + acyl carrier protein in the cytosol. glycerol 3 phosphate acyltransferase C141 (EC 2.3.1.15), encoded by plsB [b4041].
- 1 tetradec 7 enoyl sn glycerol 3 phosphate + cis tetradec 7 enoyl acyl carrier protein n C141 → acyl carrier protein + 1 2 ditetradec 7 enoyl sn glycerol 3 phosphate in the cytosol. 1 tetradec 7 enoyl sn glycerol 3 phosphate O acyltransferase n C141 (EC 2.3.1.51), encoded by plsC [b3018].
- H2O + 1 2 ditetradec 7 enoyl sn glycerol 3 phosphate → 1 2 Diacyl sn glycerol ditetradec 7 enoyl n C141 + Phosphate in the cytosol. Phosphatidate phosphatase n C141, encoded by pgpB [b1278].
- 1 2 Diacyl sn glycerol ditetradec 7 enoyl n C141 + ATP → ADP + H + 1 2 ditetradec 7 enoyl sn glycerol 3 phosphate in the cytosol. diacylglycerol kinase n C141, encoded by dgkA [b4042].
- H + CTP + 1 2 ditetradec 7 enoyl sn glycerol 3 phosphate → Diphosphate + CDP 1 2 ditetradec 7 enoylglycerol in the cytosol. CDP diacylglycerol synthetase n C141 (EC 2.7.7.41), encoded by cdsA [b0175].
- CDP 1 2 ditetradec 7 enoylglycerol + H2O → CMP + 2 H + 1 2 ditetradec 7 enoyl sn glycerol 3 phosphate in the cytosol. CDP Diacylglycerol pyrophostatase n C141 (EC 3.6.1.26), encoded by cdh [b3918].
- CDP 1 2 ditetradec 7 enoylglycerol + L Serine → CMP + H + phosphatidylserine ditetradec 7 enoyl n C141 in the cytosol. Phosphatidylserine syntase n C141, encoded by pssA [b2585].
- H + phosphatidylserine ditetradec 7 enoyl n C141 → CO2 + phosphatidylethanolamine ditetradec 7 enoyl n C141 in the cytosol. Phosphatidylserine decarboxylase n C141, encoded by psd [b4160].
- Phosphatidylglycerol dihexadec 9 enoyl n C161 + 2 S Adenosyl L methionine → 2 S Adenosyl L homocysteine + 2 H + cyclopropane phosphatidylglycerol dihexadec 9 10 cyclo anoyl n C160 cyclo in the cytosol. cyclopropane fatty acid synthase Phosphatidylglycerol n C160 (EC 2.1.1.79), encoded by cfa [b1661].
- Phosphatidylglycerol dihexadec 9 enoyl n C161 + 2 Acyl sn glycero 3 phosphoglycerol n C161 → acyl phosphatidylglycerol n C161 + Glycerophosphoglycerol in the cytosol. Lysophospholipase L2 acyltransferase 2 acyl glycerophosphoglycerol n C161, encoded by pldB [b3825].
- sn Glycero 3 phospho 1 inositol + H2O → H + Glycerol 3 phosphate + myo Inositol in the cytosol. Glycerophosphodiester phosphodiesterase Glycerophosphoinositol (EC 3.1.4.44), encoded by ugpQ [b3449].
- Glycerophosphoserine + H2O → H + Glycerol 3 phosphate + L Serine in the cytosol. Glycerophosphodiester phosphodiesterase Glycerophosphoserine (EC 3.1.4.46), encoded by ugpQ [b3449].
- Phosphatidylglycerophosphate dihexadecanoyl n C160 + H2O → Phosphate + Phosphatidylglycerol dihexadecanoyl n C160 in the periplasm. phosphatidylglycerol phosphate phosphatase periplasm n C160 (EC 3.1.3.27), encoded by pgpA [b0418] or pgpB [b1278].
- Phosphatidylglycerol dihexadecanoyl n C160 + H2O → 1 Acyl sn glycero 3 phosphoglycerol n C160 + H + Hexadecanoate n C160 in the periplasm. Phospholipase A2 phosphatidylglycerol n C160 periplasm, encoded by pldA [b3821].
- 1 Acyl sn glycero 3 phosphoglycerol n C160 + H2O → H + Glycerophosphoglycerol + Hexadecanoate n C160 in the periplasm. Lysophospholipase L1 2 acylglycerophosphoglycerol n C160 periplasm, encoded by tesA [b0494].
- H2O + Glycerophosphoglycerol → Glycerol + H + Glycerol 3 phosphate in the periplasm. Glycerophosphodiester phosphodiesterase Glycerophosphoglycerol (EC 3.1.4.46), encoded by glpQ [b2239].
- 2 Phosphatidylglycerol didodecanoyl n C120 ⇌ cardiolipin tetradodecanoyl n C120 + Glycerol in the periplasm. cardiolipin synthase periplasmic n C120, encoded by clsA [b1249] or clsB [b0789].
- cardiolipin tetradodecanoyl n C120 + H2O → 1 2 didodecanoyl sn glycerol 3 phosphate + H + Phosphatidylglycerol didodecanoyl n C120 in the periplasm. cardiolipin hydrolase periplasm n C120, no gene assigned.
- 1 2 didodecanoyl sn glycerol 3 phosphate + H2O → Phosphate + 1 2 Diacyl sn glycerol didodecanoyl n C120 in the periplasm. Phosphatidate phosphatase periplasmic n C120, encoded by pgpB [b1278].
- 1 2 didodecanoyl sn glycerol 3 phosphate + H2O → 1 dodecanoyl sn glycerol 3 phosphate + Dodecanoate n C120 + H in the periplasm. Phospholipase A2 phosphatidate n C120 periplasm (EC 3.1.1.4), encoded by pldA [b3821].
- 1 dodecanoyl sn glycerol 3 phosphate + H2O → Dodecanoate n C120 + H + Glycerol 3 phosphate in the periplasm. Lysophospholipase L1 2 acylglycerophosphotidate n C120 periplasm (EC 3.1.1.5), encoded by tesA [b0494].
- 1 2 didodecanoyl sn glycerol 3 phosphate + H2O → Dodecanoate n C120 + 2 dodecanoyl sn glycerol 3 phosphate in the periplasm. Phospholipase A1 phosphatidate n C120 periplasm (EC 3.1.1.32), encoded by pldA [b3821].
- H2O + Phosphatidylglycerol didodecanoyl n C120 → Dodecanoate n C120 + 2 Acyl sn glycero 3 phosphoglycerol n C120 + H in the periplasm. Phospholipase A1 phosphatidylglycerol n C120 periplasm, encoded by pldA [b3821].
- H2O + Phosphatidylglycerol didodecanoyl n C120 → Dodecanoate n C120 + 1 Acyl sn glycero 3 phosphoglycerol n C120 + H in the periplasm. Phospholipase A2 phosphatidylglycerol n C120 periplasm, encoded by pldA [b3821].
- 1 Acyl sn glycero 3 phosphoglycerol n C120 + H2O → Dodecanoate n C120 + H + Glycerophosphoglycerol in the periplasm. Lysophospholipase L1 2 acylglycerophosphoglycerol n C120 periplasm, encoded by tesA [b0494].
- 2 Phosphatidylglycerol ditetradecanoyl n C140 ⇌ cardiolipin tetratetradecanoyl n C140 + Glycerol in the periplasm. cardiolipin synthase periplasmic n C140, encoded by clsA [b1249] or clsB [b0789].
- cardiolipin tetratetradecanoyl n C140 + H2O → 1 2 ditetradecanoyl sn glycerol 3 phosphate + Phosphatidylglycerol ditetradecanoyl n C140 + H in the periplasm. cardiolipin hydrolase periplasm n C140, no gene assigned.